One subsystem of AGORA2 Parabacteroides sp HGS0025, a genome-scale metabolic model of Parabacteroides sp HGS0025, version 2.01: 14 reactions and 5 genes.
Reactions are grouped by the subsystem they have in other AGORA2 strains.

- ADP [cytoplasm] + 4 H+ [periplasm] + phosphate [cytoplasm] <-> ATP [cytoplasm] + H2O [cytoplasm] + 3 H+ [cytoplasm]. ATP synthase (four protons for one ATP), periplasmatic (EC 3.6.3.14), no gene assigned.
- 2 H+ [cytoplasm] + 0.5 O2 [cytoplasm] + Ubiquinol-8 [cytoplasm] -> H2O [cytoplasm] + 2 H+ [periplasm] + Ubiquinone-8 [cytoplasm]. cytochrome oxidase bd (ubiquinol-8: 2 protons), periplasmatic, no gene assigned.
- Oxidized ferredoxin + Glyceraldehyde 3-phosphate + H2O -> 3-Phospho-D-glycerate + Reduced ferredoxin + H+ in the cytoplasm. D-glyceraldehyde-3-phosphate:ferredoxin oxidoreductase, irreversible, no gene assigned.
- Hydrogen [cytoplasm] + 2 H+ [cytoplasm] + Ubiquinone-8 [cytoplasm] -> 2 H+ [periplasm] + Ubiquinol-8 [cytoplasm]. hydrogenase (ubiquinone-8: 2 protons), periplasmatic, no gene assigned.
- H+ + NADH + Ubiquinone-8 -> NAD+ + Ubiquinol-8 in the cytoplasm. NADH dehydrogenase (ubiquinone-8 ) (EC 1.6.5.3), encoded by HMPREF1212_RS23310 or HMPREF1212_RS05800. MetaNetX MNXR83430.
- 4.5 H+ [cytoplasm] + NADH [cytoplasm] + Ubiquinone-8 [cytoplasm] -> 3.5 H+ [periplasm] + NAD+ [cytoplasm] + Ubiquinol-8 [cytoplasm]. NADH dehydrogenase (ubiquinone-8 & 3.5 protons), periplasmatic, no gene assigned.
- 2-Demethylmenaquinone 8 + H+ + NADH -> 2-Demethylmenaquinol 8 + NAD+ in the cytoplasm. NADH dehydrogenase (demethylmenaquinone-8 & 0 protons) (EC 1.6.5.3), encoded by HMPREF1212_RS23310 or HMPREF1212_RS05800. MetaNetX MNXR26765.
- 2 H+ [cytoplasm] + Nitrate [cytoplasm] + Ubiquinol-8 [cytoplasm] -> H2O [cytoplasm] + 2 H+ [periplasm] + Nitrite [cytoplasm] + Ubiquinone-8 [cytoplasm]. Nitrate reductase (Ubiquinol-8), periplasmatic, no gene assigned.
- 6 Ferricytochrome c + 2 H2O + Ammonium <-> 6 Ferrocytochrome C + 8 H+ + Nitrite in the cytoplasm. Cytochrome c nitrite reductase (EC 1.7.2.2), encoded by HMPREF1212_RS15360 or HMPREF1212_RS16465. MetaNetX MNXR93873.
- ATP + Diphosphate -> ADP + triphosphate(5-) in the cytoplasm. polyphosphate kinase, encoded by HMPREF1212_RS03045.
- ATP + phosphate <-> ADP + Diphosphate in the cytoplasm. polyphosphate kinase, encoded by HMPREF1212_RS03045.
- 2 H+ [cytoplasm] + Menaquinol 8 [cytoplasm] + 0.5 O2 [cytoplasm] -> H2O [cytoplasm] + 2 H+ [periplasm] + Menaquinone 8 [cytoplasm]. cytochrome oxidase bd (menaquinol-8: 2 protons), periplasmatic, no gene assigned.
- H+ + Menaquinone 8 + NADH -> Menaquinol 8 + NAD+ in the cytoplasm. NADH dehydrogenase (menaquinone-8 & 0 protons) (EC 1.6.5.3), encoded by HMPREF1212_RS23310 or HMPREF1212_RS05800. MetaNetX MNXR83428.
- 2 H+ [cytoplasm] + Menaquinol 8 [cytoplasm] + Nitrate [cytoplasm] -> H2O [cytoplasm] + 2 H+ [periplasm] + Menaquinone 8 [cytoplasm] + Nitrite [cytoplasm]. Nitrate reductase (Menaquinol-8), periplasmatic, no gene assigned.

Subsystem: Respiration